Pyrimidine synthesis in Salmonella enterica subsp enterica serovar Montevideo str 531954
Subsystem of AGORA2 Salmonella enterica subsp enterica serovar Montevideo str 531954, a genome-scale metabolic model of Salmonella enterica subsp enterica serovar Montevideo str 531954, version 2.01. It holds 23 reactions and 20 genes.

- 2 ATP + L-glutamine + H2O + Bicarbonate → 2 ADP + Carbamoyl phosphate + L-glutamate + 2 H+ + phosphate in the cytosol. Carbamoyl-Phosphate Synthase (Glutamine-Hydrolysing) (EC 6.3.5.5), encoded by 745022.3.2857_4.peg or 745022.3.2858_1.peg.
- L-aspartate + Carbamoyl phosphate → N-Carbamoyl-L-aspartate + H+ + phosphate in the cytosol. aspartate carbamoyltransferase (EC 2.1.3.2), encoded by 745022.3.1241_5.peg.
- (S)-dihydroorotate + H2O ⇌ N-Carbamoyl-L-aspartate + H+ in the cytosol. Dihydroorotase (EC 3.5.2.3), encoded by 745022.3.2095_6.peg.
- ATP + L-glutamine + H2O + UTP → ADP + CTP + L-glutamate + 2 H+ + phosphate in the cytosol. CTP Synthase (Glutamine) (EC 6.3.4.2), encoded by 745022.3.3983_19.peg.
- (S)-dihydroorotate + Ubiquinone-8 → Orotate + Ubiquinol-8 in the cytosol. dihydoorotic acid dehydrogenase (quinone8) (EC 1.3.5.2), encoded by 745022.3.1987_12.peg.
- Orotate + 5-Phospho-alpha-D-ribose 1-diphosphate → Orotidine 5-phosphate + Diphosphate in the cytosol. Orotidine-5-phosphate pyrophosphate phosphoribosyltransferase (EC 2.4.2.10), encoded by 745022.3.548_13.peg.
- H+ + Orotidine 5-phosphate → CO2 + UMP in the cytosol. Orotidine-5-Phosphate Decarboxylase (EC 4.1.1.23), encoded by 745022.3.2684_14.peg.
- (S)-dihydroorotate + Menaquinone 8 → Menaquinol 8 + Orotate in the cytosol. dihydroorotic acid (menaquinone-8) (EC 1.3.5.2), encoded by 745022.3.1987_12.peg.
- ATP + Uridine → ADP + H+ + UMP in the cytosol. Uridine Kinase (ATP:Uridine) (EC 2.7.1.213, 2.7.1.48), encoded by SEEM954_RS37740 or WP_000132082.1 or (SEEM954_RS41080 or WP_000806776.1).
- Cytidine + dCTP → CMP + dCDP + H+ in the cytosol. cytidine kinase (dCTP:Cytidine) (EC 2.7.1.48), encoded by SEEM954_RS37740 or (WP_000806776.1 or SEEM954_RS41080).
- Cytidine + dUTP → CMP + dUDP + H+ in the cytosol. cytidine kinase (dUTP:Cytidine) (EC 2.7.1.48), encoded by SEEM954_RS37740 or (SEEM954_RS41080 or WP_000806776.1).
- Cytidine + dATP → CMP + dADP + H+ in the cytosol. cytidine kinase (dATP:Cytidine) (EC 2.7.1.48), encoded by SEEM954_RS37740 or (SEEM954_RS41080 or WP_000806776.1).
- Cytidine + dGTP → CMP + dGDP + H+ in the cytosol. cytidine kinase (dGTP:Cytidine) (EC 2.7.1.48), encoded by SEEM954_RS37740 or (SEEM954_RS41080 or WP_000806776.1).
- Cytidine + dTTP → CMP + dTDP + H+ in the cytosol. cytidine kinase (dTTP:Cytidine) (EC 2.7.1.48), encoded by SEEM954_RS37740 or (SEEM954_RS41080 or WP_000806776.1).
- GTP + Uridine → GDP + H+ + UMP in the cytosol. uridine kinase (GTP:Uridine) (EC 2.7.1.48), encoded by SEEM954_RS37740 or WP_000132082.1 or (WP_000806776.1 or SEEM954_RS41080).
- ITP(3-) + Uridine → H+ + IDP(3-) + UMP in the cytosol. uridine kinase (ITP:Uridine) (EC 2.7.1.48), encoded by SEEM954_RS37740 or WP_000132082.1 or (WP_000806776.1 or SEEM954_RS41080).
- Uridine + UTP → H+ + UDP + UMP in the cytosol. uridine kinase (UTP:Uridine) (EC 2.7.1.48), encoded by SEEM954_RS37740 or (WP_000806776.1 or SEEM954_RS41080).
- dCTP + Uridine → dCDP + H+ + UMP in the cytosol. uridine kinase (dCTP:Uridine) (EC 2.7.1.48), encoded by SEEM954_RS37740 or (WP_000806776.1 or SEEM954_RS41080).
- dUTP + Uridine → dUDP + H+ + UMP in the cytosol. uridine kinase (dUTP:Uridine) (EC 2.7.1.48), encoded by SEEM954_RS37740 or (WP_000806776.1 or SEEM954_RS41080).
- dATP + Uridine → dADP + H+ + UMP in the cytosol. uridine kinase (dATP:Uridine) (EC 2.7.1.48), encoded by SEEM954_RS37740 or (SEEM954_RS41080 or WP_000806776.1).
- dGTP + Uridine → dGDP + H+ + UMP in the cytosol. uridine kinase (dGTP:Uridine) (EC 2.7.1.48), encoded by SEEM954_RS37740 or (SEEM954_RS41080 or WP_000806776.1).
- dTTP + Uridine → dTDP + H+ + UMP in the cytosol. uridine kinase (dTTP:Uridine) (EC 2.7.1.48), encoded by SEEM954_RS37740 or (SEEM954_RS41080 or WP_000806776.1).
- alpha-D-Ribose 5-phosphate + uracil ⇌ H2O + Pseudouridine 5-phosphate in the cytosol. yUMP synthetase (EC 4.2.1.70), encoded by (SEEM954_RS22500 and SEEM954_RS38770) or (SEEM954_RS38185 and unknown gene and (WP_000079130.1 or SEEM954_RS39980) and SEEM954_RS35710 and SEEM954_RS34845 and SEEM954_RS32370).

Genes: 745022.3.1241_5.peg, 745022.3.2857_4.peg, 745022.3.2858_1.peg, 745022.3.3983_19.peg, 745022.3.1987_12.peg, 745022.3.2095_6.peg, 745022.3.2684_14.peg, 745022.3.548_13.peg, SEEM954_RS37740, WP_000132082.1, SEEM954_RS41080, WP_000806776.1, SEEM954_RS22500, SEEM954_RS38770, SEEM954_RS38185, WP_000079130.1, SEEM954_RS39980, SEEM954_RS35710, SEEM954_RS34845, SEEM954_RS32370